A KEGG organism pathway
Organism: Thermococcus sp. 4557 (Prokaryotes > Archaea > Methanobacteriota > Thermococcus)
Genes are placed on KEGG's reference pathway by orthology. The organism may not use every step.

## Interactions and regulation (reference wiring, genes placed by orthology)
Key: -> activation, -| inhibition, => induced expression, =| repressed expression, --- binding, -+- dissociation, ..> indirect effect, -/- lost interaction, ... state change.
Molybdate/Tungstate is linked to the complex of GQS_09665 [wtpC] + GQS_09660 [wtpB] + GQS_09655 [wtpA] (relation type not given)
Thiamine is linked to the complex of GQS_05320 [thiQ] + GQS_05315 [thiP] + GQS_10685 [thiB] (relation type not given)
Fe3+ is linked to the complex of GQS_10550 [afuC] + GQS_10555 [afuB] + GQS_10560 [afuA] (relation type not given)
Ciprofloxacin/Norfloxacin/Moxifloxacin is linked to the complex of GQS_00765 [fluoroquinolone transport system ATP-binding protein] + GQS_00770 [fluoroquinolone transport system permease protein] + GQS_00775 [fluoroquinolone transport system permease protein] (relation type not given)
Maltose/Maltodextrin is linked to GQS_06230 [msmX]/GQS_09570 [msmX] (relation type not given)
Galactose oligosaccharide/Cyclomaltodextrin/Maltodextrin is linked to the complex of GQS_06230 [msmX]/GQS_09570 [msmX] + GQS_06220 [ganQ] + GQS_06215 [ganP] + GQS_06210 [cycB] (relation type not given)
Melibiose/Raffinose/Isomaltotriose is linked to GQS_06230 [msmX]/GQS_09570 [msmX] (relation type not given)
Mannitol/D-Sorbitol is linked to GQS_06230 [msmX]/GQS_09570 [msmX] (relation type not given)
Sucrose/Maltose/alpha,alpha-Trehalose is linked to GQS_06230 [msmX]/GQS_09570 [msmX] (relation type not given)
Cellobiose is linked to GQS_06230 [msmX]/GQS_09570 [msmX] (relation type not given)
alpha-1,5-L-Arabinobiose/alpha-1,5-L-Arabinotriose/alpha-1,5-L-Arabinotetraose is linked to GQS_06230 [msmX]/GQS_09570 [msmX] (relation type not given)
Chitobiose is linked to GQS_06230 [msmX]/GQS_09570 [msmX] (relation type not given)
D-Glucose/D-Mannose is linked to GQS_06230 [msmX]/GQS_09570 [msmX] (relation type not given)
Adenosine/Inosine/Uridine is linked to the complex of GQS_02090 [bmpA] + GQS_02075 [nupC] + GQS_02085 [nupA] + GQS_02080 [nupB] (relation type not given)
Biotin is linked to GQS_10615 [bioY] (relation type not given)
Biotin is linked to the complex of GQS_10600 [ecfT] + GQS_03410 [ecfA1] + GQS_10615 [bioY] + GQS_10605 [ecfA2] (relation type not given)

## Genes
GQS_09655: molybdate ABC transporter periplasmic substrate-binding protein [K15495]
GQS_09660: molybdate/tungstate transport system permease protein wtpB [K15496]
GQS_09665: ABC-type transport system, ATPase component, putative molybdate/sulfate transporter [K15497; EC 7.3.2.5, 7.3.2.6]
GQS_10560: ABC-type iron(III) transport system, periplasmic component [K02012]
GQS_10555: ABC-type iron(III) transport system, permease component [K02011]
GQS_10550: ABC-type iron(III) transport system, ATPase component [K02010; EC 7.2.2.7]
GQS_10685: thiamin-binding periplasmic protein precursor [K02064]
GQS_05315: ABC-type iron(III) transport system, permease component [K02063]
GQS_05320: sugar-binding transport ATP-binding protein [K02062; EC 7.6.2.15]
GQS_06230: ABC-type maltodextrin transport system, ATPase component [K10112; EC 7.5.2.-]
GQS_09570: ABC-type transport system, ATPase component, putative maltose/maltodextrin transporter (malK) [K10112; EC 7.5.2.-]
GQS_06210: ABC-type maltodextrin transport system [K15770]
GQS_06215: sugar transport inner membrane protein (malf-like) [K15771]
GQS_06220: ABC-type maltodextrin transport system, permease component [K15772]
GQS_02090: Membrane lipoprotein [K07335]
GQS_02080: ABC-type transport system, permease component [K23535]
GQS_02075: ABC-type transport system, permease component [K23536]
GQS_02085: ABC-type transport system, ATPase component [K23537]
GQS_10615: putative biotin biosynthesis protein BioY [K03523]
GQS_10600: ABC-type cobalt transport system, permease component [K16785]
GQS_03410: cobalt transporter ATP-binding subunit [K16786; EC 7.-.-.-]
GQS_10605: ABC-type cobalt transport system, ATPase component [K16787; EC 7.-.-.-]
GQS_00775: hypothetical protein [K16905]
GQS_00770: hypothetical protein [K16906]
GQS_00765: ABC-type transport system, ATPase component, putative multidrug/lipooligosaccharide transporter [K16907; EC 7.6.2.-]

The pathway described above: ABC transporters - Thermococcus sp. 4557
KEGG pathway the02010
Class: Environmental Information Processing > Membrane transport
